One subsystem of KBase model GCF_001878675.1, a genome-scale metabolic model of Virgibacillus halodenitrificans: 22 reactions and 21 genes.
The model file names no subsystems; reactions are grouped by the subsystem or pathway that their identifiers have in BiGG, VMH, KEGG or MetaCyc, so a group may be only a fragment of its pathway.

1. (2S,3S)-3-hydroxy-2-methylbutanoyl-CoA:NAD+ oxidoreductase, EC 1.1.1.178, 1.1.1.35
   NAD + 2-methyl-3-hydroxy-butyryl-CoA ⇌ NADH + H+ + 2-Methylacetoacetyl-CoA  (cytosol)
   Genes: BME96_RS12870 and BME96_RS17675 and BME96_RS17670
   KEGG R04203

2. acetyl-CoA:propanoyl-CoA 2-C-acetyltransferase, EC 2.3.1.16, 2.3.1.9
   Acetyl-CoA + Propionyl-CoA ⇌ CoA + 2-Methylacetoacetyl-CoA  (cytosol)
   Genes: BME96_RS17140 or (BME96_RS12865 and BME96_RS02250 and BME96_RS13345)
   KEGG R00927

3. 2-methylpropanoyl-CoA:enzyme N6-(dihydrolipoyl)lysine S-(2-methylpropanoyl)transferase, EC 2.3.1.168
   Dihydrolipoamide + Isobutyryl-CoA ⇌ CoA + S-(2-Methylpropionyl)-dihydrolipoamide  (cytosol)
   Genes: BME96_RS09420
   KEGG R02662

4. rxn07431, EC 1.2.4.4
   Lipoamide + 2-Methyl-1-hydroxypropyl-TPP ⇌ TPP + S-(2-Methylpropionyl)-dihydrolipoamide  (cytosol)
   Genes: BME96_RS02710 and BME96_RS09410 and BME96_RS09415
   KEGG R07600

5. rxn07434, EC 1.2.4.4
   TPP + H+ + 3MOP → CO2 + 2-Methyl-1-hydroxybutyl-TPP  (cytosol)
   Genes: BME96_RS02710 and BME96_RS09410 and BME96_RS09415
   KEGG R07603

6. rxn07435, EC 1.2.4.4
   Lipoamide + 2-Methyl-1-hydroxybutyl-TPP ⇌ TPP + S-(2-Methylbutanoyl)-dihydrolipoamide-E  (cytosol)
   Genes: BME96_RS02710 and BME96_RS09410 and BME96_RS09415
   KEGG R07604

7. rxn07433, EC 1.2.4.4
   Lipoamide + 3-Methyl-1-hydroxybutyl-TPP ⇌ TPP + S-(3-Methylbutanoyl)-dihydrolipoamide-E  (cytosol)
   Genes: BME96_RS02710 and BME96_RS09410 and BME96_RS09415
   KEGG R07602

8. rxn07430, EC 1.2.4.4
   TPP + H+ + 3-Methyl-2-oxobutanoate → CO2 + 2-Methyl-1-hydroxypropyl-TPP  (cytosol)
   Genes: BME96_RS02710 and BME96_RS09410 and BME96_RS09415
   KEGG R07599

9. rxn07432, EC 1.2.4.4
   TPP + H+ + 4MOP ⇌ CO2 + 3-Methyl-1-hydroxybutyl-TPP  (cytosol)
   Genes: BME96_RS02710 and BME96_RS09410 and BME96_RS09415
   KEGG R07601

10. 3-methylbutanoyl-CoA:enzyme N6-(dihydrolipoyl)lysine S-(3-methylbutanoyl)transferase, EC 2.3.1.168
   Dihydrolipoamide + Isovaleryl-CoA ⇌ CoA + S-(3-Methylbutanoyl)-dihydrolipoamide-E  (cytosol)
   Genes: BME96_RS09420
   KEGG R04097

11. (S)-2-methylbutanoyl-CoA:enzyme N6-(dihydrolipoyl)lysine S-(2-methylbutanoyl)transferase, EC 2.3.1.168
   Dihydrolipoamide + 2-Methylbutyryl-CoA ⇌ CoA + S-(2-Methylbutanoyl)-dihydrolipoamide-E  (cytosol)
   Genes: BME96_RS09420
   KEGG R03174

12. (S)-3-Hydroxy-3-methylglutaryl-CoA hydro-lyase (trans-3-methylglutaconyl-CoA-forming), EC 4.2.1.18
   HMG-CoA ⇌ H2O + 3-Methylglutaconyl-CoA  (cytosol)
   Genes: BME96_RS10250
   KEGG R02085

13. 3-Methylcrotonoyl-CoA:carbon-dioxide ligase (ADP-forming), EC 6.4.1.4
   ATP + H2CO3 + Dimethylacryloyl-CoA ⇌ ADP + Phosphate + H+ + 3-Methylglutaconyl-CoA  (cytosol)
   Genes: BME96_RS10245
   KEGG R04138

14. L-Isoleucine:2-oxoglutarate aminotransferase, EC 2.6.1.42
   2-Oxoglutarate + L-Isoleucine ⇌ L-Glutamate + 3MOP  (cytosol)
   Genes: BME96_RS03815
   KEGG R02199

15. L-Valine:2-oxoglutarate aminotransferase, EC 2.6.1.42, 2.6.1.6
   2-Oxoglutarate + L-Valine ⇌ L-Glutamate + 3-Methyl-2-oxobutanoate  (cytosol)
   Genes: BME96_RS03815
   KEGG R01214

16. L-Leucine:2-oxoglutarate aminotransferase, EC 2.6.1.42, 2.6.1.6, 2.6.1.67
   2-Oxoglutarate + L-Leucine ⇌ L-Glutamate + 4MOP  (cytosol)
   Genes: BME96_RS03815
   KEGG R01090

17. L-leucine:NAD+ oxidoreductase(deaminating), EC 1.4.1.9
   H2O + NAD + L-Leucine ⇌ NADH + NH3 + H+ + 4MOP  (cytosol)
   Genes: bcd
   KEGG R01088

18. L-Valine:NAD+ oxidoreductase(deaminating), EC 1.4.1.-, 1.4.1.23, 1.4.1.9
   H2O + NAD + L-Valine ⇌ NADH + NH3 + H+ + 3-Methyl-2-oxobutanoate  (cytosol)
   Genes: bcd
   KEGG R01434

19. (S)-3-Hydroxyisobutyryl-CoA hydro-lyase, EC 4.2.1.17
   H2O + Methacrylyl-CoA ⇌ (S)-3-Hydroxyisobutyryl-CoA  (cytosol)
   Genes: BME96_RS07910 and BME96_RS04270 and BME96_RS11375
   KEGG R04224

20. (2S,3S)-3-Hydroxy-2-methylbutanoyl-CoA hydro-liase, EC 4.2.1.17
   2-methyl-3-hydroxy-butyryl-CoA ⇌ H2O + Tiglyl-CoA  (cytosol)
   Genes: (BME96_RS07910 and BME96_RS04270 and BME96_RS11375) or BME96_RS12870
   KEGG R04204

21. 3-Methylbutanoyl-CoA:(acceptor) 2,3-oxidoreductase, EC 1.3.8.4, 1.3.99.10, 1.3.99.3
   FADH2 + Dimethylacryloyl-CoA → FAD + H+ + Isovaleryl-CoA  (cytosol)
   Genes: BME96_RS10270
   KEGG R04095

22. (R)-Methylmalonyl-CoA CoA-carbonylmutase, EC 5.4.99.2
   L-methylmalonyl-CoA ⇌ Succinyl-CoA  (cytosol)
   Genes: BME96_RS09435 and icmF
   KEGG R00833

Genes: BME96_RS02710, BME96_RS09410, BME96_RS09415, BME96_RS12870, BME96_RS17675, BME96_RS17670, BME96_RS09420, BME96_RS10250, BME96_RS03815, bcd, BME96_RS07910, BME96_RS04270, BME96_RS11375, BME96_RS10270, BME96_RS09435, icmF, BME96_RS10245, BME96_RS17140, BME96_RS12865, BME96_RS02250, BME96_RS13345

Subsystem: Valine, leucine and isoleucine degradation